Glyoxylate and dicarboxylate metabolism in Staphylococcus aureus M1224
Subsystem of AGORA2 Staphylococcus aureus M1224, a genome-scale metabolic model of Staphylococcus aureus M1224, version 2.01. It holds 7 reactions and 9 genes.

reaction | equation | compartment | EC | gene rule | PMID
Formate Dehydrogenase | Formate + Nicotinamide adenine dinucleotide => Carbon dioxide + Nicotinamide adenine dinucleotide - reduced | cytosol | 1.2.1.2 | WWC_RS15400 or WWC_RS04695 or WWC_RS15260 | -
Glycoaldehyde:CO2 ligase | Carbon dioxide + glycolaldehyde => proton + 3-hydroxypyruvate | cytosol | 4.1.1.40 | - | -
glu-L[c]:ferredoxin oxidoreductase (transaminating) | Oxidized ferredoxin + 2 L-glutamate <=> 2-Oxoglutarate + Reduced ferredoxin + L-glutamine | cytosol | 1.4.7.1 | WWC_RS16140 | -
Glyoxylate Oxidase | glyoxylate + Water + Nicotinamide adenine dinucleotide => 2 proton + Nicotinamide adenine dinucleotide - reduced + oxalate(2-) | cytosol | - | WWC_RS14355 or WWC_RS13390 | -
Glycolate dehydrogenase (NAD) | glyoxylate + proton + Nicotinamide adenine dinucleotide - reduced => glycolate + Nicotinamide adenine dinucleotide | cytosol | 1.1.1.26 | (WWC_RS15375 or WWC_RS08225) and (WWC_RS15375 or WWC_RS08225) | -
Glycolate Dehydrogenase (NADP) | glyoxylate + proton + Nicotinamide adenine dinucleotide phosphate - reduced => glycolate + Nicotinamide adenine dinucleotide phosphate | cytosol | 1.1.1.79 | (WWC_RS15375 or WWC_RS08225) and (WWC_RS08225 or WWC_RS15375) | -
Phosphoglycolate Phosphatase | 2-phosphonatoglycolate(3-) + Water => glycolate + hydrogenphosphate | cytosol | 3.1.3.18 | WWC_RS15455 | -

Genes: WWC_RS15400, WWC_RS04695, WWC_RS15260, WWC_RS16140, WWC_RS14355, WWC_RS13390, WWC_RS15375, WWC_RS08225, WWC_RS15455